# Cardiolipin Biosynthesis CL(a-13:0/i-22:0/i-19:0/i-13:0) (SMP0048717, PW049625)

Organism: Homo sapiens
Category: Disease

## Description
Cardiolipin (CL) is an important component of the inner mitochondrial membrane where it constitutes about 20% of the total lipid composition. It is essential for the optimal function of numerous enzymes that are involved in mitochondrial energy metabolism. (Wikipedia) Cardiolipin biosynthesis occurs mainly in the mitochondria, but there also exists an alternative synthesis route for CDP-diacylglycerol that takes place in the endoplasmic reticulum. This second route may supplement this pathway. All membrane-localized enzymes are coloured dark green in the image. First, dihydroxyacetone phosphate (or glycerone phosphate) from glycolysis is used by the cytosolic enzyme glycerol-3-phosphate dehydrogenase [NAD(+)] to synthesize sn-glycerol 3-phosphate. Second, the mitochondrial outer membrane enzyme glycerol-3-phosphate acyltransferase esterifies an acyl-group to the sn-1 position of sn-glycerol 3-phosphate to form 1-acyl-sn-glycerol 3-phosphate (lysophosphatidic acid or LPA). Third, the enzyme 1-acyl-sn-glycerol-3-phosphate acyltransferase converts LPA into phosphatidic acid (PA or 1,2-diacyl-sn-glycerol 3-phosphate) by esterifying an acyl-group to the sn-2 position of the glycerol backbone. PA is then transferred to the inner mitochondrial membrane to continue cardiolipin synthesis. Fourth, magnesium-dependent phosphatidate cytidylyltransferase catalyzes the conversion of PA into CDP-diacylglycerol. Fifth, CDP-diacylglycerol--glycerol-3-phosphate 3-phosphatidyltransferase synthesizes phosphatidylglycerophosphate (PGP). Sixth, phosphatidylglycerophosphatase and protein-tyrosine phosphatase dephosphorylates PGP to form phosphatidylglycerol (PG). Last, cardiolipin synthase catalyzes the synthesis of cardiolipin by transferring a phosphatidyl group from a second CDP-diacylglycerol to PG. It requires a divalent metal cation cofactor. Newly synthesized cardiolipins undergo remodeling, a process carried out by the enzyme tafazzin. A mutated tafazzin gene disrupts this post-synthetic remodeling and causes Barth syndrome (BTHS), an X-linked human disease (PMID: 16973164). BTHS patients seem to lack acyl specificity and consequently, many potential cardiolipin species can exist (PMID: 16226238).

## Reactions and transport
1. NADH + Dihydroxyacetone phosphate + Hydrogen Ion => NAD + Glycerol 3-phosphate; catalyst: Glycerol-3-phosphate dehydrogenase [NAD(+)], cytoplasmic (GPD1)
2. Anteisotridecanoyl-CoA + Glycerol 3-phosphate => Coenzyme A + LPA(a-13:0/0:0); catalyst: Glycerol-3-phosphate acyltransferase 1, mitochondrial (GPAM)
3. LPA(a-13:0/0:0) + Isodocosanoyl-CoA => Coenzyme A + PA(a-13:0/i-22:0); catalyst: 1-acyl-sn-glycerol-3-phosphate acyltransferase epsilon (AGPAT5)
4. Cytidine triphosphate + PA(a-13:0/i-22:0) => CDP-DG(a-13:0/i-22:0) + Pyrophosphate; catalyst: Phosphatidate cytidylyltransferase 2 (CDS2); EC 2.7.7.41
5. CDP-DG(a-13:0/i-22:0) + Glycerol 3-phosphate => PGP(a-13:0/i-22:0) + Cytidine monophosphate; catalyst: CDP-diacylglycerol--glycerol-3-phosphate 3-phosphatidyltransferase, mitochondrial (PGS1); EC 2.7.8.5
6. PGP(a-13:0/i-22:0) + Water => PG(a-13:0/i-22:0) + Phosphate; catalyst: Phosphatidylglycerophosphatase and protein-tyrosine phosphatase 1 (PTPMT1)
7. CDP-DG(i-19:0/i-13:0) + PG(a-13:0/i-22:0) => Cytidine monophosphate + CL(a-13:0/i-22:0/i-19:0/i-13:0); catalyst: Cardiolipin synthase (CRLS1)

## Linked pathways
Glycolysis via Dihydroxyacetone phosphate

## Proteins
Phosphatidate cytidylyltransferase 2 (CDS2, O95674); Cardiolipin synthase (CRLS1, Q9UJA2); CDP-diacylglycerol--glycerol-3-phosphate 3-phosphatidyltransferase, mitochondrial (PGS1, Q32NB8); Glycerol-3-phosphate acyltransferase 1, mitochondrial (GPAM, Q9HCL2); Glycerol-3-phosphate dehydrogenase [NAD(+)], cytoplasmic (GPD1, P21695); Phosphatidylglycerophosphatase and protein-tyrosine phosphatase 1 (PTPMT1, Q8WUK0); 1-acyl-sn-glycerol-3-phosphate acyltransferase epsilon (AGPAT5, Q9NUQ2)

## Metabolites
Anteisotridecanoyl-CoA; CDP-DG(a-13:0/i-22:0); CDP-DG(i-19:0/i-13:0); CL(a-13:0/i-22:0/i-19:0/i-13:0); Coenzyme A; Cytidine monophosphate; Cytidine triphosphate; Dihydroxyacetone phosphate; Glycerol 3-phosphate; Hydrogen Ion; Isodocosanoyl-CoA; LPA(a-13:0/0:0); NAD; NADH; PA(a-13:0/i-22:0); PG(a-13:0/i-22:0); PGP(a-13:0/i-22:0); Phosphate; Pyrophosphate; Water

## References
PMID 16678169, PMID 21173190, PMID 22409430, PMID 18238778, PMID 16460752, PMID 24549054, PMID 7772607, PMID 14702039, PMID 17974005